Methionine Metabolism in an organism or community that the file does not name
Subsystem of NT5072 (franciscozorrilla/melanie_screen_GEMs), a genome-scale metabolic model of an organism or community that the file does not name. It holds 19 reactions and 9 genes.
The model file names no subsystems; reactions are grouped by the subsystem or pathway that their identifiers have in BiGG, VMH, KEGG or MetaCyc, so a group may be only a fragment of its pathway.

- Acetyl-CoA + L-Homoserine <=> CoA + O Acetyl L homoserine in the cytosol. Homoserine O trans acetylase (EC 2.3.1.31), encoded by NZ_JVGP01000013_1_201.
- L-Cysteine + O Acetyl L homoserine => Acetate + L-Cystathionine + H+ in the cytosol. Metb1 (EC 2.5.1.48), no gene assigned.
- L-Cystathionine + H2O => L-Homocysteine + Ammonium + Pyruvate in the cytosol. Cystathionine b-lyase (EC 4.4.1.8), encoded by NZ_JVGP01000033_1_138.
- S-Adenosyl-L-methionine + L-Homocysteine => S-Adenosyl-L-homocysteine + H+ + L-Methionine in the cytosol. Homocysteine S-methyltransferase (EC 2.1.1.10), no gene assigned.
- S-Adenosyl-L-homocysteine + H2O => Adenine + S-Ribosyl-L-homocysteine in the cytosol. S-adenosylhomocysteine nucleosidase (EC 3.2.2.9), encoded by NZ_JVGP01000012_1_3.
- S-Ribosyl-L-homocysteine => 4,5-dihydroxy-2,3-pentanedione + L-Homocysteine in the cytosol. S-ribosylhomocysteine cleavage enzyme (EC 4.4.1.21), encoded by NZ_JVGP01000005_1_20.
- 4,5-dihydroxy-2,3-pentanedione => H2O + 4-hydroxy-5-methyl-3(2H)-furanone in the cytosol. 4,5-dihydroxy-2,3-pentanedione cyclization (spontaneous), spontaneous (no gene).
- 5-Methyltetrahydrofolate + L-Homocysteine => H+ + L-Methionine + 5,6,7,8-Tetrahydrofolate in the cytosol. Methionine synthase (EC 2.1.1.13), encoded by NZ_JVGP01000008_1_73.
- ATP + H2O + L-Methionine => S-Adenosyl-L-methionine + Phosphate + Diphosphate in the cytosol. Methionine adenosyltransferase (EC 2.5.1.6), encoded by NZ_JVGP01000026_1_13.
- S-Adenosyl-L-methionine + Cytosine <=> S-Adenosyl-L-homocysteine + H+ + 5-Methylcytosine in the cytosol. Cytosine 5 methyltransferase (EC 2.1.1.37), no gene assigned.
- Hydrogen peroxide + L-Methionine => H2O + L-Methionine Sulfoxide in the cytosol. Methionine oxidation (spontaneous), spontaneous (no gene).
- L-Methionine Sulfoxide + Reduced thioredoxin => H2O + L-Methionine + Oxidized thioredoxin in the cytosol. L-methionine-S-oxide reductase (EC 1.8.4.14), encoded by NZ_JVGP01000012_1_101 or NZ_JVGP01000013_1_145.
- Hydrogen peroxide + L-Methionine => H2O + L-methionine-R-sulfoxide in the cytosol. Methionine oxidation 2 (spontaneous), spontaneous (no gene).
- L-methionine-R-sulfoxide + Reduced thioredoxin => H2O + L-Methionine + Oxidized thioredoxin in the cytosol. L-methionine-R-sulfoxide reductase (EC 1.8.4.14), encoded by NZ_JVGP01000012_1_101 or NZ_JVGP01000013_1_145.
- 5-Methyltetrahydrofolate + L-Homocysteine => L-Methionine + 5,6,7,8-Tetrahydrofolate in the cytosol. METS (EC 2.1.1.13), encoded by NZ_JVGP01000008_1_73.
- L-Homoserine + Succinyl-CoA => CoA + O-Succinyl-L-homoserine in the cytosol. Homoserine O-succinyltransferase (EC 2.3.1.46), encoded by NZ_JVGP01000013_1_201.
- L-Cysteine + O-Succinyl-L-homoserine => L-Cystathionine + H+ + Succinate in the cytosol. O-succinylhomoserine lyase (L-cysteine) (EC 2.5.1.48), encoded by NZ_JVGP01000033_1_137.
- Hydrogen sulfide + O-Succinyl-L-homoserine => L-Homocysteine + Succinate in the cytosol. O succinylhomoserine lyase  H2S (EC 2.5.1.-, 2.5.1.48), encoded by NZ_JVGP01000033_1_137.
- H2O + O-Succinyl-L-homoserine => 2-Oxobutanoate + H+ + Ammonium + Succinate in the cytosol. O succinylhomoserine lyase  elimination   reversible (EC 4.2.99.9), encoded by NZ_JVGP01000033_1_137.